EMBL GEMs Coprococcus eutactus ATCC 27759: Vitamins and Cofactor Biosynthesis
Organism: Coprococcus eutactus ATCC 27759
6 reactions and 4 genes.
The model file names no subsystems; reactions are grouped by the subsystem or pathway that their identifiers have in BiGG, VMH, KEGG or MetaCyc, so a group may be only a fragment of its pathway.

1. Hydroxymethylpyrimidine kinase (CTP) (HMPK2)
   4-Amino-5-hydroxymethyl-2-methylpyrimidine + CTP -> 4-Amino-2-methyl-5-phosphomethylpyrimidine + CDP + H+  (cytosol)
   Genes: WP_004850869.1

2. Hydroxymethylpyrimidine kinase (UTP) (HMPK3)
   4-Amino-5-hydroxymethyl-2-methylpyrimidine + UTP -> 4-Amino-2-methyl-5-phosphomethylpyrimidine + H+ + UDP  (cytosol)
   Genes: WP_004850869.1

3. Hydroxymethylpyrimidine kinase (GTP) (HMPK4)
   4-Amino-5-hydroxymethyl-2-methylpyrimidine + GTP -> 4-Amino-2-methyl-5-phosphomethylpyrimidine + GDP + H+  (cytosol)
   Genes: WP_004850869.1

4. 2C-methyl-D-erythritol 2,4 cyclodiphosphate dehydratase (MECDPDH4)
   2-C-methyl-D-erythritol 2,4-cyclodiphosphate + H+ + Ferredoxin (reduced form 4:2) -> 1-hydroxy-2-methyl-2-(E)-butenyl 4-diphosphate + H2O + Ferredoxin (oxidized form 4:2)  (cytosol)
   Genes: ispG

5. 5,10-methylenetetrahydrofolate reductase (FADH2) (MTHFR), EC 1.7.99.5
   FADH2 + H+ + 5,10-Methylenetetrahydrofolate -> 5-Methyltetrahydrofolate + FAD  (cytosol)
   Genes: NQ536_RS00670

6. Phosphopantothenate-cysteine ligase (PPNCL), EC 6.3.2.5
   D-4'-Phosphopantothenate + CTP + L-Cysteine -> N-((R)-4-Phosphopantothenoyl)-L-cysteine + CDP + H+ + Phosphate  (cytosol)
   Genes: coaBC

Genes: WP_004850869.1, ispG, NQ536_RS00670, coaBC